One subsystem of Roseibacterium-elongatum (paromita98/RECONSTRUCTION-OF-GENOME-SCALE-METABOLIC-MODEL), a genome-scale metabolic model of Roseicyclus elongatus: 62 reactions and 10 genes.

1. Dodecanoyl-[acyl-carrier protein]:malonyl-CoA C-acyltransferase(decarboxylating, oxoacyl- and enoyl-reducing), EC 1.3.1.9
   H+ + NADH + (2E)-Dodecenoyl-[acp] => NAD + Dodecanoyl-ACP  (cytosol)
   Genes: NZ_CP004372_1_2339154_2339912 or NZ_CP004372_1_2574531_2573767 or NZ_CP004372_1_564918_566282 or NZ_CP004372_1_686405_685023

2. dodecanoyl-[acyl-carrier-protein]:malonyl-[acyl-carrier-protein] C-acyltransferase (decarboxylating), EC 2.3.1.179, 2.3.1.41
   H+ + Dodecanoyl-ACP + Malonyl-acyl-carrierprotein- => CO2 + 3-oxotetradecanoyl-acp + ACP  (cytosol)
   Genes: NZ_CP004372_1_2315392_2316636 or NZ_CP004372_1_2337921_2339135 or NZ_CP004372_1_2444544_2443573 or NZ_CP004372_1_2865011_2863818 or NZ_CP004372_1_564918_566282 or NZ_CP004372_1_686405_685023

3. (3R)-3-Hydroxytetradecanoyl-[acyl-carrier-protein]:NADP+ oxidoreductase, EC 1.1.1.100
   NADP + HMA <=> H+ + NADPH + 3-oxotetradecanoyl-acp  (cytosol)
   Genes: NZ_CP004372_1_2314027_2314761 or NZ_CP004372_1_564918_566282 or NZ_CP004372_1_686405_685023

4. (3R)-3-Hydroxybutanoyl-[acyl-carrier-protein] hydro-lyase, EC 4.2.1.59, 4.2.1.58, 4.2.1.60, 4.2.1.61
   (R)-3-Hydroxybutanoyl-[acyl-carrier protein] => H2O + But-2-enoyl-[acyl-carrier protein]  (cytosol)

5. Butyryl-[acyl-carrier protein]:malonyl-CoA C-acyltransferase(decarboxylating, oxoacyl- and enoyl-reducing), EC 1.3.1.9
   H+ + NADH + But-2-enoyl-[acyl-carrier protein] => NAD + Butyryl-ACP  (cytosol)
   Genes: NZ_CP004372_1_2339154_2339912 or NZ_CP004372_1_2574531_2573767 or NZ_CP004372_1_564918_566282 or NZ_CP004372_1_686405_685023

6. butyryl-[acyl-carrier protein]:malonyl-[acyl-carrier-protein] C-acyltransferase (decarboxylating), EC 2.3.1.179, 2.3.1.41
   H+ + Butyryl-ACP + Malonyl-acyl-carrierprotein- => CO2 + 3-Oxohexanoyl-[acp] + ACP  (cytosol)
   Genes: NZ_CP004372_1_2315392_2316636 or NZ_CP004372_1_2337921_2339135 or NZ_CP004372_1_2444544_2443573 or NZ_CP004372_1_2865011_2863818 or NZ_CP004372_1_564918_566282 or NZ_CP004372_1_686405_685023

7. (3R)-3-Hydroxyhexanoyl-[acyl-carrier-protein]:NADP+ oxidoreductase, EC 1.1.1.100
   NADP + D-3-Hydroxyhexanoyl-[acp] <=> H+ + NADPH + 3-Oxohexanoyl-[acp]  (cytosol)
   Genes: NZ_CP004372_1_2314027_2314761 or NZ_CP004372_1_564918_566282 or NZ_CP004372_1_686405_685023

8. 3-hydroxyacyl-[acyl-carrier-protein] dehydratase (n-C4:0), EC 4.2.1.59, 4.2.1.58, 4.2.1.60, 4.2.1.61
   (R)-3-Hydroxyacyl-[acyl-carrier protein] <=> H2O + But-2-enoyl-[acyl-carrier protein]  (cytosol)

9. (3R)-3-Hydroxybutanoyl-[acyl-carrier-protein] hydro-lyase, EC 2.3.1.86
   D-3-Hydroxyhexanoyl-[acp] <=> H2O + (2E)-Hexenoyl-[acp]  (cytosol)
   Genes: NZ_CP004372_1_564918_566282 or NZ_CP004372_1_686405_685023

10. Hexanoyl-[acyl-carrier protein]:malonyl-CoA C-acyltransferase(decarboxylating, oxoacyl- and enoyl-reducing), EC 1.3.1.9
   H+ + NADH + (2E)-Hexenoyl-[acp] => NAD + Hexanoyl-ACP  (cytosol)
   Genes: NZ_CP004372_1_2339154_2339912 or NZ_CP004372_1_2574531_2573767 or NZ_CP004372_1_564918_566282 or NZ_CP004372_1_686405_685023

11. hexanoyl-[acyl-carrier protein]:malonyl-[acyl-carrier-protein] C-acyltransferase (decarboxylating), EC 2.3.1.179, 2.3.1.41
   H+ + Hexanoyl-ACP + Malonyl-acyl-carrierprotein- => CO2 + 3-oxooctanoyl-acp + ACP  (cytosol)
   Genes: NZ_CP004372_1_2315392_2316636 or NZ_CP004372_1_2337921_2339135 or NZ_CP004372_1_2444544_2443573 or NZ_CP004372_1_2865011_2863818 or NZ_CP004372_1_564918_566282 or NZ_CP004372_1_686405_685023

12. (3R)-3-Hydroxyoctanoyl-[acyl-carrier-protein]:NADP+ oxidoreductase, EC 1.1.1.100
   NADP + (R)-3-Hydroxyoctanoyl-[acyl-carrier protein] <=> H+ + NADPH + 3-oxooctanoyl-acp  (cytosol)
   Genes: NZ_CP004372_1_2314027_2314761 or NZ_CP004372_1_564918_566282 or NZ_CP004372_1_686405_685023

13. (3R)-3-Hydroxypalmitoyl-[acyl-carrier-protein] hydro-lyase, EC 2.3.1.86
   R-3-hydroxypalmitoyl-acyl-carrierprotein- <=> H2O + (2E)-Hexadecenoyl-[acp]  (cytosol)
   Genes: NZ_CP004372_1_564918_566282 or NZ_CP004372_1_686405_685023

14. Hexadecanoyl-[acyl-carrier protein]:malonyl-CoA C-acyltransferase(decarboxylating, oxoacyl- and enoyl-reducing), EC 1.3.1.9
   H+ + NADH + (2E)-Hexadecenoyl-[acp] => NAD + hexadecanoyl-acp  (cytosol)
   Genes: NZ_CP004372_1_2339154_2339912 or NZ_CP004372_1_2574531_2573767 or NZ_CP004372_1_564918_566282 or NZ_CP004372_1_686405_685023

15. trans hexadecenoyl-[acp] reductase, EC 1.3.1.9
   H+ + NADH + (2E)-Hexadecenoyl-[acp] => NAD + Palmitoyl-ACP  (cytosol)
   Genes: NZ_CP004372_1_2339154_2339912 or NZ_CP004372_1_2574531_2573767

16. 3-oxoacyl-[acyl-carrier-protein] synthase (n-C18:0), EC 2.3.1.179, 2.3.1.41
   H+ + Malonyl-acyl-carrierprotein- + Palmitoyl-ACP => CO2 + ACP + 3-Oxooctadecanoyl-[acyl-carrier protein]  (cytosol)
   Genes: NZ_CP004372_1_2315392_2316636 or NZ_CP004372_1_2337921_2339135 or NZ_CP004372_1_2865011_2863818

17. 3-oxoacyl-[acyl-carrier-protein] reductase (n-C18:0), EC 1.1.1.100
   H+ + NADPH + 3-Oxooctadecanoyl-[acyl-carrier protein] <=> NADP + R-3-Hydroxyoctadecanoyl-acyl-carrierprotein-  (cytosol)
   Genes: NZ_CP004372_1_2314027_2314761

18. 3-hydroxyacyl-[acyl-carrier-protein] dehydratase (n-C18:0), EC 4.2.1.59, 4.2.1.58, 4.2.1.60, 4.2.1.61
   R-3-Hydroxyoctadecanoyl-acyl-carrierprotein- => H2O + trans-octadec-2-enoyl-[acyl-carrier protein]  (cytosol)

19. (3R)-3-Hydroxybutanoyl-[acyl-carrier-protein] hydro-lyase, EC 2.3.1.86
   (R)-3-Hydroxyoctanoyl-[acyl-carrier protein] => H2O + (2E)-Octenoyl-[acp]  (cytosol)
   Genes: NZ_CP004372_1_564918_566282 or NZ_CP004372_1_686405_685023

20. Octanoyl-[acyl-carrier protein]:malonyl-CoA C-acyltransferase(decarboxylating, oxoacyl- and enoyl-reducing), EC 1.3.1.9
   H+ + NADH + (2E)-Octenoyl-[acp] => NAD + Octanoyl-ACP  (cytosol)
   Genes: NZ_CP004372_1_2339154_2339912 or NZ_CP004372_1_2574531_2573767 or NZ_CP004372_1_564918_566282 or NZ_CP004372_1_686405_685023

21. Octanoyl-[acyl-carrier protein]:malonyl-[acyl-carrier-protein] C-acyltransferase (decarboxylating), EC 2.3.1.179, 2.3.1.41
   H+ + Octanoyl-ACP + Malonyl-acyl-carrierprotein- => CO2 + 3-oxodecanoyl-acp + ACP  (cytosol)
   Genes: NZ_CP004372_1_2315392_2316636 or NZ_CP004372_1_2337921_2339135 or NZ_CP004372_1_2444544_2443573 or NZ_CP004372_1_2865011_2863818 or NZ_CP004372_1_564918_566282 or NZ_CP004372_1_686405_685023

22. (3R)-3-Hydroxydecanoyl-[acyl-carrier-protein]:NADP+ oxidoreductase, EC 1.1.1.100
   H+ + NADPH + 3-oxodecanoyl-acp => NADP + (R)-3-Hydroxydecanoyl-[acyl-carrier protein]  (cytosol)
   Genes: NZ_CP004372_1_2314027_2314761 or NZ_CP004372_1_564918_566282 or NZ_CP004372_1_686405_685023

23. (3R)-3-Hydroxybutanoyl-[acyl-carrier-protein] hydro-lyase, EC 2.3.1.86
   (R)-3-Hydroxydecanoyl-[acyl-carrier protein] <=> H2O + (2E)-Decenoyl-[acp]  (cytosol)
   Genes: NZ_CP004372_1_564918_566282 or NZ_CP004372_1_686405_685023

24. Decanoyl-[acyl-carrier protein]:malonyl-CoA C-acyltransferase(decarboxylating, oxoacyl- and enoyl-reducing), EC 1.3.1.9
   H+ + NADH + (2E)-Decenoyl-[acp] => NAD + Decanoyl-ACP  (cytosol)
   Genes: NZ_CP004372_1_2339154_2339912 or NZ_CP004372_1_2574531_2573767 or NZ_CP004372_1_564918_566282 or NZ_CP004372_1_686405_685023

25. Decanoyl-[acyl-carrier protein]:malonyl-[acyl-carrier-protein] C-acyltransferase (decarboxylating), EC 2.3.1.179, 2.3.1.41
   H+ + Decanoyl-ACP + Malonyl-acyl-carrierprotein- => CO2 + 3-oxododecanoyl-acp + ACP  (cytosol)
   Genes: NZ_CP004372_1_2315392_2316636 or NZ_CP004372_1_2337921_2339135 or NZ_CP004372_1_2444544_2443573 or NZ_CP004372_1_2865011_2863818 or NZ_CP004372_1_564918_566282 or NZ_CP004372_1_686405_685023

26. (3R)-3-Hydroxydodecanoyl-[acyl-carrier-protein]:NADP+ oxidoreductase, EC 1.1.1.100
   NADP + D-3-Hydroxydodecanoyl-[acp] <=> H+ + NADPH + 3-oxododecanoyl-acp  (cytosol)
   Genes: NZ_CP004372_1_2314027_2314761 or NZ_CP004372_1_564918_566282 or NZ_CP004372_1_686405_685023

27. (3R)-3-Hydroxypalmitoyl-[acyl-carrier-protein] hydro-lyase, EC 2.3.1.86
   HMA <=> H2O + (2E)-Tetradecenoyl-[acp]  (cytosol)
   Genes: NZ_CP004372_1_564918_566282 or NZ_CP004372_1_686405_685023

28. Tetradecanoyl-[acyl-carrier protein]:malonyl-CoA C-acyltransferase(decarboxylating, oxoacyl- and enoyl-reducing), EC 1.3.1.9
   H+ + NADH + (2E)-Tetradecenoyl-[acp] => NAD + Myristoyl-ACP  (cytosol)
   Genes: NZ_CP004372_1_2339154_2339912 or NZ_CP004372_1_2574531_2573767 or NZ_CP004372_1_564918_566282 or NZ_CP004372_1_686405_685023

29. Tetradecanoyl-[acyl-carrier protein]:malonyl-[acyl-carrier-protein] C-acyltransferase (decarboxylating), EC 2.3.1.179, 2.3.1.41
   H+ + Myristoyl-ACP + Malonyl-acyl-carrierprotein- => CO2 + 3-oxohexadecanoyl-acp + ACP  (cytosol)
   Genes: NZ_CP004372_1_2315392_2316636 or NZ_CP004372_1_2337921_2339135 or NZ_CP004372_1_2444544_2443573 or NZ_CP004372_1_2865011_2863818 or NZ_CP004372_1_564918_566282 or NZ_CP004372_1_686405_685023

30. (3R)-3-Hydroxypalmitoyl-[acyl-carrier-protein]:NADP+ oxidoreductase, EC 1.1.1.100
   NADP + R-3-hydroxypalmitoyl-acyl-carrierprotein- <=> H+ + NADPH + 3-oxohexadecanoyl-acp  (cytosol)
   Genes: NZ_CP004372_1_2314027_2314761 or NZ_CP004372_1_564918_566282 or NZ_CP004372_1_686405_685023

31. (3R)-3-Hydroxybutanoyl-[acyl-carrier protein]:NADP+ oxidoreductase, EC 1.1.1.100
   NADP + (R)-3-Hydroxybutanoyl-[acyl-carrier protein] <=> H+ + NADPH + Acetoacetyl-ACP  (cytosol)
   Genes: NZ_CP004372_1_2314027_2314761 or NZ_CP004372_1_564918_566282 or NZ_CP004372_1_686405_685023

32. acyl-[acyl-carrier-protein]:NAD+ oxidoreductase, EC 1.3.1.9
   H+ + NADH + trans-2,3-Dehydroacyl-[acyl-carrier protein] => NAD + Acyl-[acyl-carrier protein]  (cytosol)
   Genes: NZ_CP004372_1_2339154_2339912 or NZ_CP004372_1_2574531_2573767

33. (3R)-3-Hydroxypalmitoyl-[acyl-carrier protein] hydro-lyase, EC 4.2.1.59, 4.2.1.58, 4.2.1.60, 4.2.1.61
   R-3-hydroxypalmitoyl-acyl-carrierprotein- <=> H2O + 2-Hexadecenoyl-[acyl-carrier protein]  (cytosol)

34. rxn07579, EC 1.3.1.9
   H+ + NADH + (2E)-Octadecenoyl-[acp] => NAD + Stearoyl-[acyl-carrier protein]  (cytosol)
   Genes: NZ_CP004372_1_2339154_2339912 or NZ_CP004372_1_2574531_2573767

35. 3-oxoacyl-[acyl-carrier-protein] synthase (n-C12:1), EC 2.3.1.179, 2.3.1.41
   H+ + Malonyl-acyl-carrierprotein- + cis-dec-3-enoyl-[acyl-carrier protein] => CO2 + ACP + 3-oxo-cis-dodec-5-enoyl-[acyl-carrier protein]  (cytosol)
   Genes: NZ_CP004372_1_2315392_2316636 or NZ_CP004372_1_2337921_2339135 or NZ_CP004372_1_2865011_2863818

36. 3-oxoacyl-[acyl-carrier-protein] reductase (n-C12:1), EC 1.1.1.100
   H+ + NADPH + 3-oxo-cis-dodec-5-enoyl-[acyl-carrier protein] <=> NADP + (R)-3-hydroxy-cis-dodec-5-enoyl-[acyl-carrier protein]  (cytosol)
   Genes: NZ_CP004372_1_2314027_2314761

37. 3-hydroxyacyl-[acyl-carrier-protein] dehydratase (n-C12:1), EC 4.2.1.59, 4.2.1.58, 4.2.1.60, 4.2.1.61
   (R)-3-hydroxy-cis-dodec-5-enoyl-[acyl-carrier protein] => H2O + trans-3-cis-5-dodecenoyl-[acyl-carrier protein]  (cytosol)

38. enoyl-[acyl-carrier-protein] reductase (NADH) (n-C12:1), EC 1.3.1.9
   H+ + NADH + trans-3-cis-5-dodecenoyl-[acyl-carrier protein] <=> NAD + cis-dodec-5-enoyl-[acyl-carrier protein]  (cytosol)
   Genes: NZ_CP004372_1_2339154_2339912 or NZ_CP004372_1_2574531_2573767

39. 3-oxoacyl-[acyl-carrier-protein] synthase (n-C14:1), EC 2.3.1.179, 2.3.1.41
   H+ + Malonyl-acyl-carrierprotein- + cis-dodec-5-enoyl-[acyl-carrier protein] => CO2 + ACP + 3-oxo-cis-myristol-7-eoyl-[acyl-carrier protein]  (cytosol)
   Genes: NZ_CP004372_1_2315392_2316636 or NZ_CP004372_1_2337921_2339135 or NZ_CP004372_1_2865011_2863818

40. 3-oxoacyl-[acyl-carrier-protein] reductase (n-C14:1), EC 1.1.1.100
   H+ + NADPH + 3-oxo-cis-myristol-7-eoyl-[acyl-carrier protein] <=> NADP + (R)-3-hydroxy-cis-myristol-7-eoyl-[acyl-carrier protein]  (cytosol)
   Genes: NZ_CP004372_1_2314027_2314761

41. 3-hydroxyacyl-[acyl-carrier-protein] dehydratase (n-C14:1), EC 4.2.1.59, 4.2.1.58, 4.2.1.60, 4.2.1.61
   (R)-3-hydroxy-cis-myristol-7-eoyl-[acyl-carrier protein] => H2O + trans-3-cis-7-myristoleoyl-[acyl-carrier protein]  (cytosol)

42. enoyl-[acyl-carrier-protein] reductase (NADH) (n-C14:1), EC 1.3.1.9
   H+ + NADH + trans-3-cis-7-myristoleoyl-[acyl-carrier protein] <=> NAD + Tetradecenoyl-ACP  (cytosol)
   Genes: NZ_CP004372_1_2339154_2339912 or NZ_CP004372_1_2574531_2573767

43. 3-oxoacyl-[acyl-carrier-protein] synthase (n-C16:1), EC 2.3.1.179, 2.3.1.41
   H+ + Malonyl-acyl-carrierprotein- + Tetradecenoyl-ACP => CO2 + ACP + 3-oxo-cis-palm-9-eoyl-[acyl-carrier protein]  (cytosol)
   Genes: NZ_CP004372_1_2315392_2316636 or NZ_CP004372_1_2337921_2339135 or NZ_CP004372_1_2865011_2863818

44. 3-oxoacyl-[acyl-carrier-protein] reductase (n-C16:1), EC 1.1.1.100
   H+ + NADPH + 3-oxo-cis-palm-9-eoyl-[acyl-carrier protein] <=> NADP + (R)-3-hydroxy-cis-palm-9-eoyl-[acyl-carrier protein]  (cytosol)
   Genes: NZ_CP004372_1_2314027_2314761

45. 3-hydroxyacyl-[acyl-carrier-protein] dehydratase (n-C16:1), EC 4.2.1.59, 4.2.1.58, 4.2.1.60, 4.2.1.61
   (R)-3-hydroxy-cis-palm-9-eoyl-[acyl-carrier protein] => H2O + trans-3-cis-9-palmitoleoyl-[acyl-carrier protein]  (cytosol)

46. enoyl-[acyl-carrier-protein] reductase (NADH) (n-C16:1), EC 1.3.1.9
   H+ + NADH + trans-3-cis-9-palmitoleoyl-[acyl-carrier protein] <=> NAD + Hexadecenoyl-ACP  (cytosol)
   Genes: NZ_CP004372_1_2339154_2339912 or NZ_CP004372_1_2574531_2573767

47. 3-oxoacyl-[acyl-carrier-protein] synthase (n-C18:1), EC 2.3.1.179, 2.3.1.41
   H+ + Malonyl-acyl-carrierprotein- + Hexadecenoyl-ACP => CO2 + ACP + 3-oxo-cis-vacc-11-enoyl-[acyl-carrier protein]  (cytosol)
   Genes: NZ_CP004372_1_2315392_2316636 or NZ_CP004372_1_2337921_2339135 or NZ_CP004372_1_2865011_2863818

48. 3-oxoacyl-[acyl-carrier-protein] reductase (n-C18:1), EC 1.1.1.100
   H+ + NADPH + 3-oxo-cis-vacc-11-enoyl-[acyl-carrier protein] <=> NADP + (R)-3-hydroxy-cis-vacc-11-enoyl-[acyl-carrier protein]  (cytosol)
   Genes: NZ_CP004372_1_2314027_2314761

49. 3-hydroxyacyl-[acyl-carrier-protein] dehydratase (n-C18:1), EC 4.2.1.59, 4.2.1.58, 4.2.1.60, 4.2.1.61
   (R)-3-hydroxy-cis-vacc-11-enoyl-[acyl-carrier protein] => H2O + trans-3-cis-11-vacceoyl-[acyl-carrier protein]  (cytosol)

50. enoyl-[acyl-carrier-protein] reductase (NADH) (n-C18:1), EC 1.3.1.9
   H+ + NADH + trans-3-cis-11-vacceoyl-[acyl-carrier protein] <=> NAD + Octadecenoyl-ACP  (cytosol)
   Genes: NZ_CP004372_1_2339154_2339912 or NZ_CP004372_1_2574531_2573767

51. acyl-CoA oxidase (octadecanoyl-CoA), peroxisomal, EC 1.3.3.6
   H+ + O2 + strcoa => H2O2 + (2E)-Octadecenoyl-CoA  (cytosol)
   Genes: NZ_CP004372_1_2206599_2205436

52. acyl-CoA oxidase (hexadecanoyl-CoA), peroxisomal, EC 1.3.3.6
   O2 + Palmitoyl-CoA => H2O2 + (2E)-Hexadecenoyl-CoA  (cytosol)
   Genes: NZ_CP004372_1_2206599_2205436

53. acyl-CoA oxidase, EC 1.3.3.6
   O2 + Myristoyl-CoA => H2O2 + (2E)-Tetradecenoyl-CoA  (cytosol)
   Genes: NZ_CP004372_1_2206599_2205436

54. acyl-CoA oxidase (dodecanoyl-CoA), peroxisomal, EC 1.3.3.6
   O2 + Lauroyl-CoA => H2O2 + (2E)-Dodecenoyl-CoA  (cytosol)
   Genes: NZ_CP004372_1_2206599_2205436

55. acyl-CoA oxidase (decanoyl-CoA), peroxisomal, EC 1.3.3.6
   O2 + Decanoyl-CoA => H2O2 + (2E)-Decenoyl-CoA  (cytosol)
   Genes: NZ_CP004372_1_2206599_2205436

56. b-ketoacyl synthetase (Iso-C14:0), EC 2.3.1.179, 2.3.1.41
   12 H+ + 8 NADPH + 4 Malonyl-acyl-carrierprotein- + Iso-C6:0 ACP => 4 H2O + 4 CO2 + 8 NADP + 4 ACP + Iso-C14:0 ACP  (cytosol)
   Genes: NZ_CP004372_1_2315392_2316636 or NZ_CP004372_1_2337921_2339135 or NZ_CP004372_1_2865011_2863818

57. b-ketoacyl synthetase (Iso-C15:0), EC 2.3.1.179, 2.3.1.41
   12 H+ + 8 NADPH + 4 Malonyl-acyl-carrierprotein- + Iso-C7:0 ACP => 4 H2O + 4 CO2 + 8 NADP + 4 ACP + iso-C15:0 ACP  (cytosol)
   Genes: NZ_CP004372_1_2315392_2316636 or NZ_CP004372_1_2337921_2339135 or NZ_CP004372_1_2865011_2863818

58. b-ketoacyl synthetase (C15:0), EC 2.3.1.179, 2.3.1.41
   15 H+ + 10 NADPH + 5 Malonyl-acyl-carrierprotein- + Fatty Acid (n-C5:0 ACP) => 5 H2O + 5 CO2 + 10 NADP + 5 ACP + pentadecanoyl-ACP (n-C15:0ACP)  (cytosol)
   Genes: NZ_CP004372_1_2315392_2316636 or NZ_CP004372_1_2337921_2339135 or NZ_CP004372_1_2865011_2863818

59. b-ketoacyl synthetase (Iso-C16:0), EC 2.3.1.179, 2.3.1.41
   15 H+ + 10 NADPH + 5 Malonyl-acyl-carrierprotein- + Iso-C6:0 ACP => 5 H2O + 5 CO2 + 10 NADP + 5 ACP + Iso-C16:0 ACP  (cytosol)
   Genes: NZ_CP004372_1_2315392_2316636 or NZ_CP004372_1_2337921_2339135 or NZ_CP004372_1_2865011_2863818

60. b-ketoacyl synthetase (C17:0), EC 2.3.1.179, 2.3.1.41
   18 H+ + 12 NADPH + 6 Malonyl-acyl-carrierprotein- + Fatty Acid (n-C5:0 ACP) => 6 H2O + 6 CO2 + 12 NADP + 6 ACP + heptadecanoyl-ACP (n-C17:0ACP)  (cytosol)
   Genes: NZ_CP004372_1_2315392_2316636 or NZ_CP004372_1_2337921_2339135 or NZ_CP004372_1_2865011_2863818

61. MALONYL-ACPDECARBOX-RXN, EC 2.3.1.179, 2.3.1.41
   H+ + Malonyl-acyl-carrierprotein- => CO2 + Acetyl-ACP  (cytosol)
   Genes: NZ_CP004372_1_2315392_2316636 or NZ_CP004372_1_2337921_2339135 or NZ_CP004372_1_2865011_2863818

62. Acyl-[acyl-carrier-protein]:malonyl-[acyl-carrier-protein] C-acyltransferase (decarboxylating), EC 2.3.1.179, 2.3.1.41
   H+ + Malonyl-acyl-carrierprotein- + Acetyl-ACP => CO2 + Acetoacetyl-ACP + ACP  (cytosol)
   Genes: NZ_CP004372_1_2315392_2316636 or NZ_CP004372_1_2337921_2339135 or NZ_CP004372_1_2444544_2443573 or NZ_CP004372_1_2865011_2863818 or NZ_CP004372_1_564918_566282 or NZ_CP004372_1_686405_685023

Genes: NZ_CP004372_1_2339154_2339912, NZ_CP004372_1_2574531_2573767, NZ_CP004372_1_564918_566282, NZ_CP004372_1_686405_685023, NZ_CP004372_1_2314027_2314761, NZ_CP004372_1_2315392_2316636, NZ_CP004372_1_2337921_2339135, NZ_CP004372_1_2444544_2443573, NZ_CP004372_1_2865011_2863818, NZ_CP004372_1_2206599_2205436

Subsystem: (5Z)-dodecenoate biosynthesis II